Generated by homology with MetaCyc database (JunGeng/Microbiota-D3): L-histidine degradation I
Organism: Pyramidobacter piscolens W5455
3 reactions and 3 genes.

reaction | equation | compartment | EC | gene rule | PMID
HISTIDINE-AMMONIA-LYASE-RXN: histidase | L-histidine -> ammonium + urocanate | system | 4.3.1.3 | hutH [WP_009164975.1] | -
UROCANATE-HYDRATASE-RXN: urocanase | urocanate + H2O -> 4-imidazolone-5-propanoate | system | 4.2.1.49 | MWL86_RS05750 [WP_009164976.1] | -
IMIDAZOLONEPROPIONASE-RXN: imidazolone-5-propionate hydrolase;imidazole propionase;imidazolonepropionase | 4-imidazolone-5-propanoate + H2O -> N-formimino-L-glutamate | system | 3.5.2.7 | hutI [WP_009164977.1] | 16990261

Genes: hutI, hutH, MWL86_RS05750